bin42.fa_assembly.RAST.mdl (vicru93/Community-scale-metabolic-modelling-in-AD): Reactions with no subsystem
Organism: an organism or community that the file does not name
89 reactions and 233 genes.

reaction | equation | compartment | EC | gene rule | PMID
palmitoyl-lipoteichoic acid synthesis (n=24), linked, glucose substituted | 24 UDP-glucose + Palmitoyllipoteichoic acid (n=24), linked, unsubstituted <-> 24 UDP + Palmitoyllipoteichoic acid (n=24), linked, glucose substituted | cytosol | 2.4.1.52 | bin42.fa_assembly.RAST.CDS.1651 and bin42.fa_assembly.RAST.CDS.1651_mRNA | -
[Acyl-carrier-protein] acetyltransferase | CoA + Myristoyl-ACP <-> Myristoyl-CoA + ACP | cytosol | - | bin42.fa_assembly.RAST.CDS.95_mRNA and bin42.fa_assembly.RAST.CDS.95 | -
GramNegativeBiomass | 0.0185166 DNA + 0.520917 Protein + 0.0580167 mRNA + 0.00665309 CoA + 0.00665309 ACP + 0.00665309 NAD + 0.00665309 NADP + 0.00665309 K+ + 0.00665309 Mg + 0.00665309 fe3 + 0.00665309 Ca2+ + 0.00665309 Cl- + 0.00665309 Co2+ + 0.00665309 Cu2+ + 0.00665309 FAD + 0.00665309 Fe2+ + 0.00665309 Mn2+ + 0.00665309 Sulfate + 0.00665309 Zn2+ + 0.00665309 Pyridoxal phosphate + 0.00665309 Riboflavin + 0.00665309 S-Adenosyl-L-methionine + 0.00665309 10-Formyltetrahydrofolate + 0.00665309 Tetrahydrofolate + 0.00665309 5-Methyltetrahydrofolate + 0.00665309 GSH + 0.00665309 Heme + 0.00665309 Siroheme + 0.00665309 Spermidine + 0.00665309 Putrescine + 0.00665309 TPP + 0.00665309 Ubiquinone-8 + 0.00665309 2-Demethylmenaquinone 8 + 0.00665309 Menaquinone 8 + 0.00665309 Calomide + 0.00665309 BIOT + 0.00665309 FMN + 0.00665309 UDP-N-acetylglucosamine + 0.0225795 Stearoylcardiolipin (B. subtilis) + 0.0225795 Phosphatidylglycerol dioctadecanoyl + 0.0225795 phosphatidylethanolamine dioctadecanoyl + 0.00300115 Stearoyllipoteichoic acid (n=24), linked, unsubstituted + 0.00300115 Stearoyllipoteichoic acid (n=24), linked, glucose substituted + 0.00300115 Stearoyllipoteichoic acid (n=24), linked, N-acetyl-D-glucosamine + 0.00300115 Stearoyllipoteichoic acid (n=24), linked, D-alanine substituted + 0.00300115 glycerol teichoic acid (n=45), linked, unsubstituted + 0.00300115 glycerol teichoic acid (n=45), linked, D-ala substituted + 0.00300115 glycerol teichoic acid (n=45), linked, glucose substituted + 0.00300115 tcam + 0.00300115 Bactoprenyl diphosphate + 0.00300115 Peptidoglycan polymer (n subunits) + 40 ATP + 40 H2O -> 0.00665309 apo-ACP + 39.9933 Phosphate + 0.00665309 Dimethylbenzimidazole + 0.00665309 Cobinamide + 0.0120046 Peptidoglycan polymer (n-1 subunits) + 40 ADP + 40 H+ + Biomass | cytosol | - | - | -
Teichoic acid (glucose substituted) export | Prenol-45n teichoic acid-glucose substituted + Peptidoglycan polymer (n-1 subunits) -> H+ + Undecaprenylphosphate + glycerol teichoic acid (n=45), linked, glucose substituted | cytosol | 3.6.3.40 | - | -
Teichoic acid (unsubstituted) export | Prenol-45n teichoic acid + Peptidoglycan polymer (n-1 subunits) -> H+ + Undecaprenylphosphate + glycerol teichoic acid (n=45), linked, unsubstituted | cytosol | 3.6.3.40 | - | -
Peptidoglycan subunit synthesis | Undecaprenyl-diphospho-N-acetylmuramoyl--N-acetylglucosamine-L-ala-D-glu-meso-2-6-diaminopimeloyl-D-ala-D-ala + Peptidoglycan polymer (n-1 subunits) -> Bactoprenyl diphosphate + Peptidoglycan polymer (n subunits) | cytosol | - | - | -
Teichoic acid (D-alanine substituted) export | Prenol-45n teichoic acid-alanine substituted + Peptidoglycan polymer (n-1 subunits) -> H+ + Undecaprenylphosphate + glycerol teichoic acid (n=45), linked, D-ala substituted | cytosol | 3.6.3.40 | - | -
isopentadecanoyl-CDPdiacylglycerol:sn-glycerol-3-phosphate 3-phosphatidyltransferase | Glycerol-3-phosphate + CDP-1,2-diisopentadecanoylglycerol <-> CMP + Diisopentadecanoylphosphatidylglycerophosphate | cytosol | 2.7.8.5 | bin42.fa_assembly.RAST.CDS.66 and bin42.fa_assembly.RAST.CDS.66_mRNA | -
anteisoheptadecanoyl-Diacylglycerol kinase | ATP + 1,2-Dianteisoheptadecanoyl-sn-glycerol <-> ADP + 1,2-dianteisoheptadecanoyl-sn-glycerol 3-phosphate | cytosol | 2.7.1.107 | bin42.fa_assembly.RAST.CDS.1243 and bin42.fa_assembly.RAST.CDS.1243_mRNA | -
Gly-Phe aminopeptidase | H2O + Gly-Phe <-> Glycine + L-Phenylalanine | cytosol | 3.4.11.2 | (bin42.fa_assembly.RAST.CDS.1431 and bin42.fa_assembly.RAST.CDS.1431_mRNA) or (bin42.fa_assembly.RAST.CDS.231_mRNA and bin42.fa_assembly.RAST.CDS.231) or (bin42.fa_assembly.RAST.CDS.1652_mRNA and bin42.fa_assembly.RAST.CDS.1652) | -
aminopeptidase | H2O + L-alanylglycine <-> Glycine + L-Alanine | cytosol | 3.4.13.18 | (bin42.fa_assembly.RAST.CDS.1431 and bin42.fa_assembly.RAST.CDS.1431_mRNA) or (bin42.fa_assembly.RAST.CDS.231_mRNA and bin42.fa_assembly.RAST.CDS.231) or (bin42.fa_assembly.RAST.CDS.1652_mRNA and bin42.fa_assembly.RAST.CDS.1652) | -
Gly-Try aminopeptidase | H2O + Gly-Tyr <-> Glycine + L-Tyrosine | cytosol | 3.4.11.2 | (bin42.fa_assembly.RAST.CDS.1431 and bin42.fa_assembly.RAST.CDS.1431_mRNA) or (bin42.fa_assembly.RAST.CDS.231_mRNA and bin42.fa_assembly.RAST.CDS.231) or (bin42.fa_assembly.RAST.CDS.1652_mRNA and bin42.fa_assembly.RAST.CDS.1652) | -
aminopeptidase | H2O + Gly-Gln <-> Glycine + L-Glutamine | cytosol | 3.4.13.18 | (bin42.fa_assembly.RAST.CDS.1431 and bin42.fa_assembly.RAST.CDS.1431_mRNA) or (bin42.fa_assembly.RAST.CDS.231_mRNA and bin42.fa_assembly.RAST.CDS.231) or (bin42.fa_assembly.RAST.CDS.1652_mRNA and bin42.fa_assembly.RAST.CDS.1652) | -
Gly-Cys aminopeptidase | H2O + Gly-Cys <-> Glycine + L-Cysteine | cytosol | 3.4.11.2 | (bin42.fa_assembly.RAST.CDS.1431 and bin42.fa_assembly.RAST.CDS.1431_mRNA) or (bin42.fa_assembly.RAST.CDS.231_mRNA and bin42.fa_assembly.RAST.CDS.231) or (bin42.fa_assembly.RAST.CDS.1652_mRNA and bin42.fa_assembly.RAST.CDS.1652) | -
Protein synthesis (B. subtilis) | 0.493258 L-Glutamate + 27.0994 H2O + 34.842 ATP + 0.773571 Glycine + 0.505647 L-Alanine + 0.611733 L-Lysine + 0.280313 L-Aspartate + 0.365491 L-Arginine + 0.493258 L-Glutamine + 0.409629 L-Serine + 0.214494 L-Methionine + 0.102988 L-Tryptophan + 0.332968 L-Phenylalanine + 0.209848 L-Tyrosine + 0.107634 L-Cysteine + 0.656645 L-Leucine + 0.154869 L-Histidine + 0.304318 L-Proline + 0.280313 L-Asparagine + 0.581533 L-Valine + 0.353101 L-Threonine + 0.511068 L-Isoleucine -> Protein + 34.842 ADP + 34.842 Phosphate + 34.842 H+ | cytosol | - | bin42.fa_assembly.RAST.CDS.1606 and bin42.fa_assembly.RAST.CDS.554_mRNA and bin42.fa_assembly.RAST.CDS.876_mRNA and bin42.fa_assembly.RAST.CDS.573 and bin42.fa_assembly.RAST.CDS.934 and bin42.fa_assembly.RAST.CDS.1203_mRNA and bin42.fa_assembly.RAST.CDS.538_mRNA and bin42.fa_assembly.RAST.CDS.861_mRNA and bin42.fa_assembly.RAST.CDS.578_mRNA and bin42.fa_assembly.RAST.CDS.1563 and bin42.fa_assembly.RAST.CDS.934_mRNA and bin42.fa_assembly.RAST.CDS.473_mRNA and bin42.fa_assembly.RAST.CDS.1215 and bin42.fa_assembly.RAST.CDS.1138 and bin42.fa_assembly.RAST.CDS.625_mRNA and bin42.fa_assembly.RAST.CDS.571_mRNA and bin42.fa_assembly.RAST.CDS.1624_mRNA and bin42.fa_assembly.RAST.CDS.1604 and bin42.fa_assembly.RAST.CDS.623 and bin42.fa_assembly.RAST.CDS.625 and bin42.fa_assembly.RAST.CDS.876 and bin42.fa_assembly.RAST.CDS.1365_mRNA and bin42.fa_assembly.RAST.CDS.673 and bin42.fa_assembly.RAST.CDS.1133 and bin42.fa_assembly.RAST.CDS.1406_mRNA and bin42.fa_assembly.RAST.CDS.933 and bin42.fa_assembly.RAST.CDS.1409 and bin42.fa_assembly.RAST.CDS.620_mRNA and bin42.fa_assembly.RAST.CDS.577 and bin42.fa_assembly.RAST.CDS.575 and bin42.fa_assembly.RAST.CDS.1564 and bin42.fa_assembly.RAST.CDS.322_mRNA and bin42.fa_assembly.RAST.CDS.1644_mRNA and bin42.fa_assembly.RAST.CDS.1203 and bin42.fa_assembly.RAST.CDS.790 and bin42.fa_assembly.RAST.CDS.964 and bin42.fa_assembly.RAST.CDS.577_mRNA and bin42.fa_assembly.RAST.CDS.1268 and bin42.fa_assembly.RAST.CDS.1408_mRNA and bin42.fa_assembly.RAST.CDS.553 and bin42.fa_assembly.RAST.CDS.1564_mRNA and bin42.fa_assembly.RAST.CDS.1202 and bin42.fa_assembly.RAST.CDS.539 and bin42.fa_assembly.RAST.CDS.1620_mRNA and bin42.fa_assembly.RAST.CDS.1408 and bin42.fa_assembly.RAST.CDS.1584 and bin42.fa_assembly.RAST.CDS.572 and bin42.fa_assembly.RAST.CDS.576 and bin42.fa_assembly.RAST.CDS.1589 and bin42.fa_assembly.RAST.CDS.84_mRNA and bin42.fa_assembly.RAST.CDS.1409_mRNA and bin42.fa_assembly.RAST.CDS.656 and bin42.fa_assembly.RAST.CDS.553_mRNA and bin42.fa_assembly.RAST.CDS.1407_mRNA and bin42.fa_assembly.RAST.CDS.790_mRNA and bin42.fa_assembly.RAST.CDS.571 and bin42.fa_assembly.RAST.CDS.964_mRNA and bin42.fa_assembly.RAST.CDS.731 and bin42.fa_assembly.RAST.CDS.320_mRNA and bin42.fa_assembly.RAST.CDS.575_mRNA and bin42.fa_assembly.RAST.CDS.320 and bin42.fa_assembly.RAST.CDS.1589_mRNA and bin42.fa_assembly.RAST.CDS.574 and bin42.fa_assembly.RAST.CDS.431 and bin42.fa_assembly.RAST.CDS.573_mRNA and bin42.fa_assembly.RAST.CDS.69_mRNA and bin42.fa_assembly.RAST.CDS.602 and bin42.fa_assembly.RAST.CDS.1406 and bin42.fa_assembly.RAST.CDS.859 and bin42.fa_assembly.RAST.CDS.1365 and bin42.fa_assembly.RAST.CDS.433_mRNA and bin42.fa_assembly.RAST.CDS.1268_mRNA and bin42.fa_assembly.RAST.CDS.322 and bin42.fa_assembly.RAST.CDS.656_mRNA and bin42.fa_assembly.RAST.CDS.1624 and bin42.fa_assembly.RAST.CDS.538 and bin42.fa_assembly.RAST.CDS.1644 and bin42.fa_assembly.RAST.CDS.572_mRNA and bin42.fa_assembly.RAST.CDS.1405 and bin42.fa_assembly.RAST.CDS.1526 and bin42.fa_assembly.RAST.CDS.1215_mRNA and bin42.fa_assembly.RAST.CDS.433 and bin42.fa_assembly.RAST.CDS.1563_mRNA and bin42.fa_assembly.RAST.CDS.1407 and bin42.fa_assembly.RAST.CDS.860 and bin42.fa_assembly.RAST.CDS.1405_mRNA and bin42.fa_assembly.RAST.CDS.1620 and bin42.fa_assembly.RAST.CDS.731_mRNA and bin42.fa_assembly.RAST.CDS.620 and bin42.fa_assembly.RAST.CDS.7 and bin42.fa_assembly.RAST.CDS.1603_mRNA and bin42.fa_assembly.RAST.CDS.534 and bin42.fa_assembly.RAST.CDS.1584_mRNA and bin42.fa_assembly.RAST.CDS.602_mRNA and bin42.fa_assembly.RAST.CDS.673_mRNA and bin42.fa_assembly.RAST.CDS.539_mRNA and bin42.fa_assembly.RAST.CDS.62 and bin42.fa_assembly.RAST.CDS.861 and bin42.fa_assembly.RAST.CDS.1607 and bin42.fa_assembly.RAST.CDS.537 and bin42.fa_assembly.RAST.CDS.62_mRNA and bin42.fa_assembly.RAST.CDS.1604_mRNA and bin42.fa_assembly.RAST.CDS.963 and bin42.fa_assembly.RAST.CDS.1286_mRNA and bin42.fa_assembly.RAST.CDS.860_mRNA and bin42.fa_assembly.RAST.CDS.1603 and bin42.fa_assembly.RAST.CDS.69 and bin42.fa_assembly.RAST.CDS.1606_mRNA and bin42.fa_assembly.RAST.CDS.1378_mRNA and bin42.fa_assembly.RAST.CDS.554 and bin42.fa_assembly.RAST.CDS.576_mRNA and bin42.fa_assembly.RAST.CDS.578 and bin42.fa_assembly.RAST.CDS.963_mRNA and bin42.fa_assembly.RAST.CDS.1607_mRNA and bin42.fa_assembly.RAST.CDS.537_mRNA and bin42.fa_assembly.RAST.CDS.1133_mRNA and bin42.fa_assembly.RAST.CDS.933_mRNA and bin42.fa_assembly.RAST.CDS.1202_mRNA and bin42.fa_assembly.RAST.CDS.1378 and bin42.fa_assembly.RAST.CDS.678 and bin42.fa_assembly.RAST.CDS.574_mRNA and bin42.fa_assembly.RAST.CDS.473 and bin42.fa_assembly.RAST.CDS.1286 and bin42.fa_assembly.RAST.CDS.84 | -
Gly-Leu aminopeptidase | H2O + Gly-Leu <-> Glycine + L-Leucine | cytosol | 3.4.11.2 | (bin42.fa_assembly.RAST.CDS.1431 and bin42.fa_assembly.RAST.CDS.1431_mRNA) or (bin42.fa_assembly.RAST.CDS.231_mRNA and bin42.fa_assembly.RAST.CDS.231) or (bin42.fa_assembly.RAST.CDS.1652_mRNA and bin42.fa_assembly.RAST.CDS.1652) | -
aminopeptidase | H2O + Gly-Met <-> Glycine + L-Methionine | cytosol | 3.4.13.18 | (bin42.fa_assembly.RAST.CDS.1431 and bin42.fa_assembly.RAST.CDS.1431_mRNA) or (bin42.fa_assembly.RAST.CDS.231_mRNA and bin42.fa_assembly.RAST.CDS.231) or (bin42.fa_assembly.RAST.CDS.1652_mRNA and bin42.fa_assembly.RAST.CDS.1652) | -
methionyl aminopeptidase | H2O + gly-asn-L <-> Glycine + L-Asparagine | cytosol | - | (bin42.fa_assembly.RAST.CDS.1431 and bin42.fa_assembly.RAST.CDS.1431_mRNA) or (bin42.fa_assembly.RAST.CDS.231_mRNA and bin42.fa_assembly.RAST.CDS.231) or (bin42.fa_assembly.RAST.CDS.1652_mRNA and bin42.fa_assembly.RAST.CDS.1652) | -
methionyl aminopeptidase | H2O + H+ + met-L-ala-L <-> L-Alanine + L-Methionine | cytosol | - | (bin42.fa_assembly.RAST.CDS.1431 and bin42.fa_assembly.RAST.CDS.1431_mRNA) or (bin42.fa_assembly.RAST.CDS.231_mRNA and bin42.fa_assembly.RAST.CDS.231) or (bin42.fa_assembly.RAST.CDS.1652_mRNA and bin42.fa_assembly.RAST.CDS.1652) | -
methionyl aminopeptidase | H2O + ala-L-Thr-L <-> L-Alanine + L-Threonine | cytosol | - | (bin42.fa_assembly.RAST.CDS.1431 and bin42.fa_assembly.RAST.CDS.1431_mRNA) or (bin42.fa_assembly.RAST.CDS.231_mRNA and bin42.fa_assembly.RAST.CDS.231) or (bin42.fa_assembly.RAST.CDS.1652_mRNA and bin42.fa_assembly.RAST.CDS.1652) | -
aminopeptidase | H2O + Ala-Gln <-> L-Alanine + L-Glutamine | cytosol | 3.4.13.18 | (bin42.fa_assembly.RAST.CDS.231_mRNA and bin42.fa_assembly.RAST.CDS.231) or (bin42.fa_assembly.RAST.CDS.1652_mRNA and bin42.fa_assembly.RAST.CDS.1652) | -
methionyl aminopeptidase | H2O + ala-L-glu-L <-> L-Glutamate + L-Alanine | cytosol | - | (bin42.fa_assembly.RAST.CDS.1431 and bin42.fa_assembly.RAST.CDS.1431_mRNA) or (bin42.fa_assembly.RAST.CDS.231_mRNA and bin42.fa_assembly.RAST.CDS.231) or (bin42.fa_assembly.RAST.CDS.1652_mRNA and bin42.fa_assembly.RAST.CDS.1652) | -
10-Formyltetrahydrofolate:L-glutamate ligase (ADP-forming) | ATP + L-Glutamate + 10-Formyltetrahydrofolate -> ADP + Phosphate + H+ + 10-Formyl-THF-L-glutamate | cytosol | 6.3.2.12, 6.3.2.17 | bin42.fa_assembly.RAST.CDS.1583 | -
gamma-glutamyltranspeptidase family protein | L-Glutamate + H+ + L-3-Cyanoalanine -> H2O + CO2 + gamma-Glutamyl-3-aminopropiononitrile | cytosol | 2.3.2.2 | bin42.fa_assembly.RAST.CDS.611 | -
aminopeptidase | H2O + ala-L-asp-L <-> L-Alanine + L-Aspartate | cytosol | 3.4.13.18 | (bin42.fa_assembly.RAST.CDS.1431 and bin42.fa_assembly.RAST.CDS.1431_mRNA) or (bin42.fa_assembly.RAST.CDS.231_mRNA and bin42.fa_assembly.RAST.CDS.231) or (bin42.fa_assembly.RAST.CDS.1652_mRNA and bin42.fa_assembly.RAST.CDS.1652) | -
aminopeptidase | H2O + Ala-His <-> L-Alanine + L-Histidine | cytosol | 3.4.13.18 | (bin42.fa_assembly.RAST.CDS.1431 and bin42.fa_assembly.RAST.CDS.1431_mRNA) or (bin42.fa_assembly.RAST.CDS.231_mRNA and bin42.fa_assembly.RAST.CDS.231) or (bin42.fa_assembly.RAST.CDS.1652_mRNA and bin42.fa_assembly.RAST.CDS.1652) | -
13-methyl-3-oxo-tetra-decanoyl-ACP:NADP+ oxidoreductase | NADPH + H+ + 13-methyl-3-oxo-tetra-decanoyl-ACP <-> NADP + 13-methyl-3-hydroxy-tetra-decanoyl-ACP | cytosol | 1.1.1.0 | bin42.fa_assembly.RAST.CDS.241 and bin42.fa_assembly.RAST.CDS.241_mRNA | -
8-methyl-3-oxo-nonanoyl-ACP:NADP+ oxidoreductase | NADPH + H+ + 8-methyl-3-oxo-nonanoyl-ACP <-> NADP + 8-methyl-3-hydroxy-nonanoyl-ACP | cytosol | 1.1.1.0 | bin42.fa_assembly.RAST.CDS.241 and bin42.fa_assembly.RAST.CDS.241_mRNA | -
methionyl aminopeptidase | H2O + gly-pro-L -> Glycine + L-Proline | cytosol | - | (bin42.fa_assembly.RAST.CDS.1431 and bin42.fa_assembly.RAST.CDS.1431_mRNA) or (bin42.fa_assembly.RAST.CDS.231_mRNA and bin42.fa_assembly.RAST.CDS.231) or (bin42.fa_assembly.RAST.CDS.1652_mRNA and bin42.fa_assembly.RAST.CDS.1652) | -
anteisopentadecanoyl-CDPdiacylglycerol:sn-glycerol-3-phosphate 3-phosphatidyltransferase | Glycerol-3-phosphate + CDP-1,2-dianteisopentadecanoylglycerol <-> CMP + Dianteisopentadecanoylphosphatidylglycerophosphate | cytosol | 2.7.8.5 | bin42.fa_assembly.RAST.CDS.66 and bin42.fa_assembly.RAST.CDS.66_mRNA | -
isopentadecanoyl-Diacylglycerol kinase | ATP + 1,2-Diisopentadecanoyl-sn-glycerol <-> ADP + 1,2-diisopentadecanoyl-sn-glycerol 3-phosphate | cytosol | 2.7.1.107 | bin42.fa_assembly.RAST.CDS.1243 and bin42.fa_assembly.RAST.CDS.1243_mRNA | -
4-methyl-3-oxo-pentanoyl-ACP:NADP+ oxidoreductase | NADPH + H+ + 4-methyl-3-oxo-pentanoyl-ACP <-> NADP + 4-methyl-3-hydroxy-pentanoyl-ACP | cytosol | 1.1.1.0 | bin42.fa_assembly.RAST.CDS.241 and bin42.fa_assembly.RAST.CDS.241_mRNA | -
10-methyl-3-oxo-undecanoyl-ACP:NADP+ oxidoreductase | NADPH + H+ + 10-methyl-3-oxo-undecanoyl-ACP <-> NADP + 10-methyl-3-hydroxy-undecanoyl-ACP | cytosol | 1.1.1.0 | bin42.fa_assembly.RAST.CDS.241 and bin42.fa_assembly.RAST.CDS.241_mRNA | -
5-methyl-3-oxo-hexanoyl-ACP:NADP+ oxidoreductase | NADPH + H+ + 5-methyl-3-oxo-hexanoyl-ACP <-> NADP + 5-methyl-3-hydroxy-hexanoyl-ACP | cytosol | 1.1.1.0 | bin42.fa_assembly.RAST.CDS.241 and bin42.fa_assembly.RAST.CDS.241_mRNA | -
Acetyl-CoA:carbon-dioxide ligase (ADP-forming) | Acetyl-CoA + Carboxybiotin-carboxyl-carrier protein -> Malonyl-CoA + Holo-[carboxylase] | cytosol | 6.4.1.2 | bin42.fa_assembly.RAST.CDS.833 and bin42.fa_assembly.RAST.CDS.832_mRNA and bin42.fa_assembly.RAST.CDS.292 and bin42.fa_assembly.RAST.CDS.833_mRNA and bin42.fa_assembly.RAST.CDS.832 | -
isohexadecanoyl-CDPdiacylglycerol:sn-glycerol-3-phosphate 3-phosphatidyltransferase | Glycerol-3-phosphate + CDP-1,2-diisohexadecanoylglycerol <-> CMP + Diisohexadecanoylphosphatidylglycerophosphate | cytosol | 2.7.8.5 | bin42.fa_assembly.RAST.CDS.66 and bin42.fa_assembly.RAST.CDS.66_mRNA | -
7-methyl-3-oxo-octanoyl-ACP:NADP+ oxidoreductase | NADPH + H+ + 7-methyl-3-oxo-octanoyl-ACP <-> NADP + 7-methyl-3-hydroxy-octanoyl-ACP | cytosol | 1.1.1.0 | bin42.fa_assembly.RAST.CDS.241 and bin42.fa_assembly.RAST.CDS.241_mRNA | -
aldehyde dehydrogenase (aminoacetaldehyde, NAD) | H2O + NAD + Aminoacetaldehyde -> NADH + Glycine + 2 H+ | cytosol | - | bin42.fa_assembly.RAST.CDS.1282_mRNA and bin42.fa_assembly.RAST.CDS.1282 | -
aminopeptidase | H2O + Ala-Leu -> L-Alanine + L-Leucine | cytosol | 3.4.13.18 | (bin42.fa_assembly.RAST.CDS.1431 and bin42.fa_assembly.RAST.CDS.1431_mRNA) or (bin42.fa_assembly.RAST.CDS.231_mRNA and bin42.fa_assembly.RAST.CDS.231) or (bin42.fa_assembly.RAST.CDS.1652_mRNA and bin42.fa_assembly.RAST.CDS.1652) | -
myristoyl-lipoteichoic acid synthesis (n=24), linked, glucose substituted | 24 UDP-glucose + Myristoyllipoteichoic acid (n=24), linked, unsubstituted <-> 24 UDP + Myristoyllipoteichoic acid (n=24), linked, glucose substituted | cytosol | 2.4.1.52 | bin42.fa_assembly.RAST.CDS.1651 and bin42.fa_assembly.RAST.CDS.1651_mRNA | -
acetyl-phosphate ammonia:thioredoxin disulfide oxidoreductase(glycine-forming) | H2O + NH3 + Acetylphosphate + trdox -> Phosphate + Glycine + H+ + trdrd | cytosol | 1.21.4.2 | bin42.fa_assembly.RAST.CDS.835 and bin42.fa_assembly.RAST.CDS.838 and bin42.fa_assembly.RAST.CDS.839 | -
peptide-methionine:thioredoxin-disulfide S-oxidoreductase | H2O + trdox + Peptide-L-methionine <-> trdrd + Peptide-L-methionine (R)-S-oxide | cytosol | 1.8.4.12 | bin42.fa_assembly.RAST.CDS.233_mRNA and bin42.fa_assembly.RAST.CDS.233 and bin42.fa_assembly.RAST.CDS.114_mRNA and bin42.fa_assembly.RAST.CDS.114 | -
14-methyl-3-oxo-pentadecanoyl-ACP:NADP+ oxidoreductase | NADPH + H+ + 14-methyl-3-oxo-pentadecanoyl-ACP <-> NADP + 14-methyl-3-hydroxy-pentadecanoyl-ACP | cytosol | 1.1.1.0 | bin42.fa_assembly.RAST.CDS.241 and bin42.fa_assembly.RAST.CDS.241_mRNA | -
dTDP-6-deoxy-L-mannose:NADP+ 4-oxidoreductase | NADP + GDP-L-rhamnose <-> NADPH + H+ + GDP-4-oxo-L-rhamnose | cytosol | 1.1.1.133 | bin42.fa_assembly.RAST.CDS.1021 and bin42.fa_assembly.RAST.CDS.86 and bin42.fa_assembly.RAST.CDS.86_mRNA and bin42.fa_assembly.RAST.CDS.1021_mRNA | -
6-methyl-3-oxo-octanoyl-ACP:NADP+ oxidoreductase | NADPH + H+ + 6-methyl-3-oxo-octanoyl-ACP <-> NADP + 6-methyl-3-hydroxy-octanoyl-ACP | cytosol | 1.1.1.0 | bin42.fa_assembly.RAST.CDS.241 and bin42.fa_assembly.RAST.CDS.241_mRNA | -
12-methyl-3-oxo-tetra-decanoyl-ACP:NADP+ oxidoreductase | NADPH + H+ + 12-methyl-3-oxo-tetra-decanoyl-ACP <-> NADP + 12-methyl-3-hydroxy-tetra-decanoyl-ACP | cytosol | 1.1.1.0 | bin42.fa_assembly.RAST.CDS.241 and bin42.fa_assembly.RAST.CDS.241_mRNA | -
isohexadecanoyl-Diacylglycerol kinase | ATP + 1,2-Diisohexadecanoyl-sn-glycerol -> ADP + 1,2-diisohexadecanoyl-sn-glycerol 3-phosphate | cytosol | 2.7.1.107 | bin42.fa_assembly.RAST.CDS.1243 and bin42.fa_assembly.RAST.CDS.1243_mRNA | -
14-methyl-3-oxo-hexa-decanoyl-ACP:NADP+ oxidoreductase | NADPH + H+ + 14-methyl-3-oxo-hexa-decanoyl-ACP <-> NADP + 14-methyl-3-hydroxy-hexa-decanoyl-ACP | cytosol | 1.1.1.0 | bin42.fa_assembly.RAST.CDS.241 and bin42.fa_assembly.RAST.CDS.241_mRNA | -
11-methyl-3-oxo-dodecanoyl-ACP:NADP+ oxidoreductase | NADPH + H+ + 11-methyl-3-oxo-dodecanoyl-ACP <-> NADP + 11-methyl-3-hydroxy-dodecanoyl-ACP | cytosol | 1.1.1.0 | bin42.fa_assembly.RAST.CDS.241 and bin42.fa_assembly.RAST.CDS.241_mRNA | -
15-methyl-3-oxo-hexa-decanoyl-ACP:NADP+ oxidoreductase | NADPH + H+ + 15-methyl-3-oxo-hexa-decanoyl-ACP <-> NADP + 15-methyl-3-hydroxy-hexa-decanoyl-ACP | cytosol | 1.1.1.0 | bin42.fa_assembly.RAST.CDS.241 and bin42.fa_assembly.RAST.CDS.241_mRNA | -
isoheptadecanoyl-Diacylglycerol kinase | ATP + 1,2-Diisoheptadecanoyl-sn-glycerol <-> ADP + 1,2-diisoheptadecanoyl-sn-glycerol 3-phosphate | cytosol | 2.7.1.107 | bin42.fa_assembly.RAST.CDS.1243 and bin42.fa_assembly.RAST.CDS.1243_mRNA | -
3-Oxooctodecanoyl-ACP:malonyl-[acyl-carrier-protein] C-acyltransferase (decarboxylating) | hexadecanoyl-acp + Malonyl-acyl-carrierprotein- -> CO2 + ACP + 3-Oxooctodecanoyl-ACP | cytosol | 2.3.1.0 | bin42.fa_assembly.RAST.CDS.1594 and bin42.fa_assembly.RAST.CDS.1594_mRNA | -
3-Hydroxyoctodecanoyl-ACP:NADP+ oxidoreductase | NADPH + H+ + 3-Oxooctodecanoyl-ACP <-> NADP + 3-Hydroxyoctodecanoyl-ACP | cytosol | 1.1.1.0 | (bin42.fa_assembly.RAST.CDS.241 and bin42.fa_assembly.RAST.CDS.241_mRNA) or bin42.fa_assembly.RAST.CDS.94 | -
anteisopentadecanoyl-Diacylglycerol kinase | ATP + 1,2-Dianteisopentadecanoyl-sn-glycerol <-> ADP + 1,2-dianteisopentadecanoyl-sn-glycerol 3-phosphate | cytosol | 2.7.1.107 | bin42.fa_assembly.RAST.CDS.1243 and bin42.fa_assembly.RAST.CDS.1243_mRNA | -
9-methyl-3-oxo-decanoyl-ACP:NADP+ oxidoreductase | NADPH + H+ + 9-methyl-3-oxo-decanoyl-ACP <-> NADP + 9-methyl-3-hydroxy-decanoyl-ACP | cytosol | 1.1.1.0 | bin42.fa_assembly.RAST.CDS.241 and bin42.fa_assembly.RAST.CDS.241_mRNA | -
DNA synthesis | 0.516638 dATP + 0.516638 dGTP + 0.516638 dCTP + 0.516638 TTP -> DNA + 2.06655 PPi | cytosol | - | bin42.fa_assembly.RAST.CDS.1557 and bin42.fa_assembly.RAST.CDS.1517 and bin42.fa_assembly.RAST.CDS.1568 and bin42.fa_assembly.RAST.CDS.779_mRNA and bin42.fa_assembly.RAST.CDS.1466 and bin42.fa_assembly.RAST.CDS.1276 and bin42.fa_assembly.RAST.CDS.1487 and bin42.fa_assembly.RAST.CDS.1192_mRNA and bin42.fa_assembly.RAST.CDS.1466_mRNA and bin42.fa_assembly.RAST.CDS.1192 and bin42.fa_assembly.RAST.CDS.1486_mRNA and bin42.fa_assembly.RAST.CDS.1523 and bin42.fa_assembly.RAST.CDS.1514_mRNA and bin42.fa_assembly.RAST.CDS.79_mRNA and bin42.fa_assembly.RAST.CDS.1058 and bin42.fa_assembly.RAST.CDS.1568_mRNA and bin42.fa_assembly.RAST.CDS.624 and bin42.fa_assembly.RAST.CDS.1517_mRNA and bin42.fa_assembly.RAST.CDS.1058_mRNA and bin42.fa_assembly.RAST.CDS.79 and bin42.fa_assembly.RAST.CDS.1566 and bin42.fa_assembly.RAST.CDS.1514 and bin42.fa_assembly.RAST.CDS.1566_mRNA and bin42.fa_assembly.RAST.CDS.1557_mRNA and bin42.fa_assembly.RAST.CDS.624_mRNA and bin42.fa_assembly.RAST.CDS.279_mRNA and bin42.fa_assembly.RAST.CDS.280 and bin42.fa_assembly.RAST.CDS.1276_mRNA and bin42.fa_assembly.RAST.CDS.1193_mRNA and bin42.fa_assembly.RAST.CDS.72_mRNA and bin42.fa_assembly.RAST.CDS.1523_mRNA and bin42.fa_assembly.RAST.CDS.1612 and bin42.fa_assembly.RAST.CDS.779 and bin42.fa_assembly.RAST.CDS.1486 and bin42.fa_assembly.RAST.CDS.280_mRNA and bin42.fa_assembly.RAST.CDS.310 and bin42.fa_assembly.RAST.CDS.279 and bin42.fa_assembly.RAST.CDS.1152_mRNA and bin42.fa_assembly.RAST.CDS.1152 and bin42.fa_assembly.RAST.CDS.310_mRNA and bin42.fa_assembly.RAST.CDS.769_mRNA and bin42.fa_assembly.RAST.CDS.1487_mRNA and bin42.fa_assembly.RAST.CDS.1193 and bin42.fa_assembly.RAST.CDS.1612_mRNA and bin42.fa_assembly.RAST.CDS.72 and bin42.fa_assembly.RAST.CDS.769 | -
isotetradecanoyl-lipoteichoic acid synthesis (n=24), linked, glucose substituted | 24 UDP-glucose + Isotetradecanoyllipoteichoic acid (n=24), linked, unsubstituted <-> 24 UDP + Isotetradecanoyllipoteichoic acid (n=24), linked, glucose substituted | cytosol | 2.4.1.52 | bin42.fa_assembly.RAST.CDS.1651 and bin42.fa_assembly.RAST.CDS.1651_mRNA | -
isohexadecanoyl-lipoteichoic acid synthesis (n=24), linked, glucose substituted | 24 UDP-glucose + Isohexadecanoyllipoteichoic acid (n=24), linked, unsubstituted <-> 24 UDP + Isohexadecanoyllipoteichoic acid (n=24), linked, glucose substituted | cytosol | 2.4.1.52 | bin42.fa_assembly.RAST.CDS.1651 and bin42.fa_assembly.RAST.CDS.1651_mRNA | -
anteisoheptadecanoyl-CDPdiacylglycerol:sn-glycerol-3-phosphate 3-phosphatidyltransferase | Glycerol-3-phosphate + CDP-1,2-dianteisoheptadecanoylglycerol <-> CMP + Dianteisoheptadecanoylphosphatidylglycerophosphate | cytosol | 2.7.8.5 | bin42.fa_assembly.RAST.CDS.66 and bin42.fa_assembly.RAST.CDS.66_mRNA | -
isoheptadecanoyl-CDPdiacylglycerol:sn-glycerol-3-phosphate 3-phosphatidyltransferase | Glycerol-3-phosphate + CDP-1,2-diisoheptadecanoylglycerol <-> CMP + Diisoheptadecanoylphosphatidylglycerophosphate | cytosol | 2.7.8.5 | bin42.fa_assembly.RAST.CDS.66 and bin42.fa_assembly.RAST.CDS.66_mRNA | -
6-methyl-3-oxo-heptanoyl-ACP:NADP+ oxidoreductase | NADPH + H+ + 6-methyl-3-oxo-heptanoyl-ACP <-> NADP + 6-methyl-3-hydroxy-heptanoyl-ACP | cytosol | 1.1.1.0 | bin42.fa_assembly.RAST.CDS.241 and bin42.fa_assembly.RAST.CDS.241_mRNA | -
1,4-alpha-glucan-branching enzyme | Phosphate + Glycogen <-> Glucose-1-phosphate + glycogen(n-1) | cytosol | - | bin42.fa_assembly.RAST.CDS.1034 and bin42.fa_assembly.RAST.CDS.1034_mRNA and bin42.fa_assembly.RAST.CDS.564_mRNA and bin42.fa_assembly.RAST.CDS.564 | -
mRNA synthesis | 0.524959 ATP + 0.647183 GTP + 0.398729 CTP + 0.430787 UTP -> mRNA + 2.00166 PPi | cytosol | - | bin42.fa_assembly.RAST.CDS.1524_mRNA and bin42.fa_assembly.RAST.CDS.662 and bin42.fa_assembly.RAST.CDS.1524 and bin42.fa_assembly.RAST.CDS.662_mRNA and bin42.fa_assembly.RAST.CDS.432 and bin42.fa_assembly.RAST.CDS.551_mRNA and bin42.fa_assembly.RAST.CDS.768_mRNA and bin42.fa_assembly.RAST.CDS.551 and bin42.fa_assembly.RAST.CDS.432_mRNA and bin42.fa_assembly.RAST.CDS.768 | -
8-methyl-3-oxo-decanoyl-ACP:NADP+ oxidoreductase | NADPH + H+ + 8-methyl-3-oxo-decanoyl-ACP <-> NADP + 8-methyl-3-hydroxy-decanoyl-ACP | cytosol | 1.1.1.0 | bin42.fa_assembly.RAST.CDS.241 and bin42.fa_assembly.RAST.CDS.241_mRNA | -
4-methyl-3-oxo-hexanoyl-ACP:NADP+ oxidoreductase | NADPH + H+ + 4-methyl-3-oxo-hexanoyl-ACP <-> NADP + 4-methyl-3-hydroxy-hexanoyl-ACP | cytosol | 1.1.1.0 | bin42.fa_assembly.RAST.CDS.241 and bin42.fa_assembly.RAST.CDS.241_mRNA | -
Cystathionine L-homocysteine-lyase (deaminating) | H2O + Cystathionine -> NH3 + Pyruvate + Homocysteine | cytosol | 4.4.1.8 | bin42.fa_assembly.RAST.CDS.1283 and bin42.fa_assembly.RAST.CDS.1283_mRNA | -
2-Acetolactate pyruvate-lyase (carboxylating) | Pyruvate + 2-Hydroxyethyl-ThPP -> ALCTT + TPP | cytosol | 2.2.1.6 | - | -
isotetradecanoyl-CDPdiacylglycerol:sn-glycerol-3-phosphate 3-phosphatidyltransferase | Glycerol-3-phosphate + CDP-1,2-diisotetradecanoylglycerol <-> CMP + Diisotetradecanoylphosphatidylglycerophosphate | cytosol | 2.7.8.5 | bin42.fa_assembly.RAST.CDS.66 and bin42.fa_assembly.RAST.CDS.66_mRNA | -
isotetradecanoyl-Diacylglycerol kinase | ATP + 1,2-Diisotetradecanoyl-sn-glycerol <-> ADP + 1,2-diisotetradecanoyl-sn-glycerol 3-phosphate | cytosol | 2.7.1.107 | bin42.fa_assembly.RAST.CDS.1243 and bin42.fa_assembly.RAST.CDS.1243_mRNA | -
10-methyl-3-oxo-dodecanoyl-ACP:NADP+ oxidoreductase | NADPH + H+ + 10-methyl-3-oxo-dodecanoyl-ACP <-> NADP + 10-methyl-3-hydroxy-dodecanoyl-ACP | cytosol | 1.1.1.0 | bin42.fa_assembly.RAST.CDS.241 and bin42.fa_assembly.RAST.CDS.241_mRNA | -
12-methyl-3-oxo-tridecanoyl-ACP:NADP+ oxidoreductase | NADPH + H+ + 12-methyl-3-oxo-tridecanoyl-ACP <-> NADP + 12-methyl-3-hydroxy-tridecanoyl-ACP | cytosol | 1.1.1.0 | bin42.fa_assembly.RAST.CDS.241 and bin42.fa_assembly.RAST.CDS.241_mRNA | -
rxn04132 | H2O + 5-Hydroxyisourate -> CO2 + H+ + (R)-Allantoin | cytosol | - | - | -
rxn04133 | H2O + 5-Hydroxyisourate -> CO2 + H+ + Allantoin | cytosol | - | - | -
RXN-13329 | NH3 + Glyoxalate -> H2O + Iminoglycine | cytosol | - | - | -
rxn12008 | Isopentenyldiphosphate + all-trans-Heptaprenyl diphosphate -> Farnesylfarnesylgeraniol + PPi + H+ | cytosol | 2.5.1.- | - | -
stearoyl-cardiolipin synthase | 2 Phosphatidylglycerol dioctadecanoyl -> Glycerol + Stearoylcardiolipin (B. subtilis) | cytosol | - | - | -
TECA4S | 30 UDP-N-acetyl-D-galactosamine + H2O + 30 UDP-glucose -> 30 UDP + 30 H+ + 30 UMP + tcam | cytosol | - | - | -
stearoyl-UDP-glucosyltransferase (monoglucosyl) | UDP-glucose + 1,2-Diacyl-sn-glycerol dioctadecanoyl -> Monoglucosyl-1,2 distearoylglycerol + UDP | cytosol | - | - | -
stearoyl-UDP-glucosyltransferase (diglucosyl) | UDP-glucose + Monoglucosyl-1,2 distearoylglycerol -> UDP + Diglucosyl-1,2 distearoylglycerol | cytosol | - | - | -
stearoyl-lipoteichoic acid synthesis (n=24), linked, unsubstituted | 24 CDPglycerol + Diglucosyl-1,2 distearoylglycerol -> 24 CMP + 24 H+ + Stearoyllipoteichoic acid (n=24), linked, unsubstituted | cytosol | 2.7.8.12 | - | -
stearoyl-lipoteichoic acid synthesis (n=24), linked, glucose substituted | 24 UDP-glucose + Stearoyllipoteichoic acid (n=24), linked, unsubstituted <-> 24 UDP + Stearoyllipoteichoic acid (n=24), linked, glucose substituted | cytosol | 2.4.1.52 | bin42.fa_assembly.RAST.CDS.1651 and bin42.fa_assembly.RAST.CDS.1651_mRNA | -
stearoyl-lipoteichoic acid synthesis (n=24), linked, N-acetylglucosamine substituted | 24 UDP-N-acetylglucosamine + Stearoyllipoteichoic acid (n=24), linked, unsubstituted -> 24 UDP + Stearoyllipoteichoic acid (n=24), linked, N-acetyl-D-glucosamine | cytosol | 2.7.8.- | - | -
stearoyl-lipoteichoic acid synthesis (n=24), unlinked, D-alanine substituted | 24 ATP + 24 D-Alanine + Stearoyllipoteichoic acid (n=24), linked, unsubstituted -> 24 PPi + 24 AMP + 48 H+ + Stearoyllipoteichoic acid (n=24), linked, D-alanine substituted | cytosol | - | - | -
CDP-glycerol:poly(glycerophosphate) glycerophosphotransferase | 45 CDPglycerol + N-Acetyl-beta-D-mannosaminyl-1,4-N-acetyl-D- glucosaminyldiphosphoundecaprenol -> 45 CMP + 45 H+ + Prenol-45n teichoic acid | cytosol | 2.7.8.12 | - | -
Poly(glycerol-phosphate) alpha-glucosyltransferase | 45 UDP-glucose + Prenol-45n teichoic acid <-> 45 UDP + Prenol-45n teichoic acid-glucose substituted | cytosol | 2.4.1.52 | bin42.fa_assembly.RAST.CDS.1651 and bin42.fa_assembly.RAST.CDS.1651_mRNA | -
D-alanine-poly(phosphoribitol) ligase | 45 ATP + 45 D-Alanine + Prenol-45n teichoic acid -> Prenol-45n teichoic acid-alanine substituted + 45 PPi + 45 AMP + 90 H+ | cytosol | 6.1.1.13 | - | -
(S)-2-Aceto-2-hydroxybutanoate pyruvate-lyase (carboxylating) | 2-Oxobutyrate + 2-Hydroxyethyl-ThPP -> TPP + 2-Aceto-2-hydroxybutanoate | cytosol | 2.2.1.6 | - | -
3-(indol-3-yl)pyruvate:ferredoxin oxidoreductase (decarboxylating,CoA-indole-acetylating) | CoA + Indolepyruvate + Oxidizedferredoxin <-> CO2 + S-2-(Indol-3-yl)acetyl-CoA + Reducedferredoxin | cytosol | 1.2.7.8 | bin42.fa_assembly.RAST.CDS.1648 and bin42.fa_assembly.RAST.CDS.1648_mRNA and bin42.fa_assembly.RAST.CDS.1146 and bin42.fa_assembly.RAST.CDS.1649_mRNA and bin42.fa_assembly.RAST.CDS.1649 and bin42.fa_assembly.RAST.CDS.1146_mRNA | -
sul00002_c | 6 H+ [cytosol] + Reducedferredoxin [cytosol] + 2 APS [cytosol] + 2 Cytochrome c2+ [cytosol] <-> 2 Sulfite [cytosol] + Oxidizedferredoxin [cytosol] + 2 H+ [extracellular space] + 2 AMP [cytosol] + 2 Cytochrome c3+ [cytosol] | several | - | bin42.fa_assembly.RAST.CDS.221_mRNA and bin42.fa_assembly.RAST.CDS.221 | -